Nucleotide interconversion in Enterococcus faecium 7330446 2
Subsystem of AGORA2 Enterococcus faecium 7330446 2, a genome-scale metabolic model of Enterococcus faecium 7330446 2, version 2.01. It holds 57 reactions and 31 genes.

reaction | equation | compartment | EC | gene rule | PMID
ADK1: Adenylate Kinase | AMP + ATP <-> 2 ADP | cytosol | 2.7.4.3 | 1157420.3.88_17.peg | -
ADK3: Adentylate Kinase (GTP) | AMP + GTP <-> ADP + GDP | cytosol | 2.7.4.10, 2.7.4.4 | 1157420.3.88_17.peg | -
ADNCYC: Adenylate Cyclase | ATP -> 3,5-cyclic AMP(1-) + Diphosphate | cytosol | 4.6.1.1 | SE7_RS14830 or SE7_RS14830 | -
ADPRDP: ADPribose Diphosphatase | ADPribose + H2O -> AMP + 2 H+ + alpha-D-Ribose 5-phosphate | cytosol | 3.6.1.13 | SE7_RS09900 | -
BPNT: 3, 5-Bisphosphate Nucleotidase | H2O + adenosine 3,5-bismonophosphate(4-) -> AMP + phosphate | cytosol | 3.1.3.7, 3.1.3.97 | - | -
CYTDK1: ATPcytidine 5-Phosphotransferase | ATP + Cytidine -> ADP + CMP + H+ | cytosol | 2.7.1.213, 2.7.1.48 | SE7_RS12740 | -
CYTDK2: cytidine kinase (GTP) | Cytidine + GTP -> CMP + GDP + H+ | cytosol | 2.7.1.213, 2.7.1.48 | SE7_RS12740 | -
CYTK1: Cytidylate Kinase (CMP) | ATP + CMP <-> ADP + CDP | cytosol | 2.7.4.14, 2.7.4.25 | SE7_RS07460 | -
ADK5: adenylate kinase (CTP) | AMP + CTP <-> ADP + CDP | cytosol | - | 1157420.3.88_17.peg | -
NDPK3: Nucleoside-Diphosphate Kinase (ATP:CDP) | ATP + CDP <-> ADP + CTP | cytosol | 2.7.4.6 | SE7_RS09475 | -
RNTR3: ribonucleoside-triphosphate reductase (CTP) | CTP + Reduced thioredoxin -> dCTP + H2O + Oxidized thioredoxin | cytosol | 1.17.4.2 | SE7_RS13395 | -
ADK8: adenylate kinase (dCTP) | AMP + dCTP <-> ADP + dCDP | cytosol | - | 1157420.3.88_17.peg | -
CYTK2: Cytidylate Kinase (dCMP) | ATP + dCMP <-> ADP + dCDP | cytosol | 2.7.4.13, 2.7.4.14, 2.7.4.25 | SE7_RS07460 | -
NDPK7: Nucleoside-Diphosphate Kinase (ATP:dCDP) | ATP + dCDP <-> ADP + dCTP | cytosol | 2.7.4.6 | SE7_RS09475 | -
RNDR3: Ribonucleoside-Diphosphate Reductase (CDP) | CDP + Reduced thioredoxin -> dCDP + H2O + Oxidized thioredoxin | cytosol | 1.17.4.1 | SE7_RS09385 and SE7_RS15030 and SE7_RS15025 | -
DADNK: Deoxyadenosine Kinase | ATP + 2-deoxyadenosine -> ADP + dAMP(2-) + H+ | cytosol | 2.7.1.145, 2.7.1.74, 2.7.1.76 | (SE7_RS12935 or SE7_RS10245 or SE7_RS09515) and (SE7_RS10245 or SE7_RS12935 or SE7_RS09515) | -
r0345: ATP:AMP Phosphotransferase Ec:2.7.4.11 | ATP + dAMP(2-) <-> ADP + dADP | cytosol | 2.7.4.11 | SE7_RS12315 | -
ADK7: adenylate kinase (dATP) | AMP + dATP <-> ADP + dADP | cytosol | - | 1157420.3.88_17.peg | -
GK2: guanylate kinase (GMPdATP) | dATP + GMP <-> dADP + GDP | cytosol | 2.7.4.8 | SE7_RS05965 or SE7_RS04260 | -
NDPK8: Nucleoside-Diphosphate Kinase (ATP:dADP) | ATP + dADP <-> ADP + dATP | cytosol | 2.7.4.6 | SE7_RS09475 | -
DURIK1: Deoxyuridine Kinase (ATP:Deoxyuridine) | ATP + Deoxyuridine -> ADP + dUMP + H+ | cytosol | 2.7.1.145, 2.7.1.21 | SE7_RS15460 | -
TMDS: Thymidylate Synthase | dUMP + 5,10-Methylenetetrahydrofolate -> 7,8-Dihydrofolate + dTMP | cytosol | 2.1.1.45 | 1157420.3.1729_20.peg | -
DTMPK: DTMP Kinase | ATP + dTMP -> ADP + dTDP | cytosol | 2.7.4.12, 2.7.4.13, 2.7.4.9 | SE7_RS13355 | -
ADK10: adenylate kinase (dTTP) | AMP + dTTP <-> ADP + dTDP | cytosol | - | 1157420.3.88_17.peg | -
NDPK4: Nucleoside-Diphosphate Kinase (ATP:dTDP) | ATP + dTDP <-> ADP + dTTP | cytosol | 2.7.4.6 | SE7_RS09475 | -
DURIPP: Deoxyuridine Phosphorylase | Deoxyuridine + phosphate <-> 2-Deoxy-D-ribose 1-phosphate + uracil | cytosol | 2.4.2.1, 2.4.2.2, 2.4.2.3, 2.4.2.4 | (SE7_RS12165 or SE7_RS12160) or SE7_RS12120 | -
NDPK1: Nucleoside-Diphosphate Kinase (ATP:GDP) | ATP + GDP <-> ADP + GTP | cytosol | 2.7.4.6 | SE7_RS09475 | -
NDPK2: Nucleoside-Diphosphate Kinase (ATP:UDP) | ATP + UDP <-> ADP + UTP | cytosol | 2.7.4.6 | 1157420.3.2149_16.peg | -
CTPS1: CTP Synthase (NH3) | ATP + Ammonium + UTP -> ADP + CTP + 2 H+ + phosphate | cytosol | 6.3.4.2 | SE7_RS13230 | -
CYTDK4: UTPcytidine 5-phosphotransferase | Cytidine + UTP -> CMP + H+ + UDP | cytosol | 2.7.1.48 | SE7_RS12740 | -
RNTR4: ribonucleoside-triphosphate reductase (UTP) | Reduced thioredoxin + UTP -> dUTP + H2O + Oxidized thioredoxin | cytosol | 1.17.4.2 | SE7_RS13395 | -
ADK11: adenylate kinase (dUTP) | AMP + dUTP <-> ADP + dUDP | cytosol | - | 1157420.3.88_17.peg | -
NDPK6: Nucleoside-Diphosphate Kinase (ATP:dUDP) | ATP + dUDP <-> ADP + dUTP | cytosol | 2.7.4.6 | SE7_RS09475 | -
UTPATPT: Uridine triphosphate:AMP phosphotransferase | AMP + UTP <-> ADP + UDP | cytosol | 2.7.4.10 | 1157420.3.88_17.peg | -
PUNP1: Purine-Nucleoside Phosphorylase (Adenosine) | Adenosine + phosphate <-> Adenine + alpha-D-Ribose 1-phosphate | cytosol | 2.4.2.1 | SE7_RS12165 or SE7_RS12160 | -
ADD: adenine deaminase | Adenine + H2O + H+ -> Hypoxanthine + Ammonium | cytosol | 3.5.4.2 | SE7_RS14640 | -
PUNP7: Purine-Nucleoside Phosphorylase (Xanthosine) | phosphate + xanthosine <-> alpha-D-Ribose 1-phosphate + Xanthine | cytosol | 2.4.2.-, 2.4.2.1 | SE7_RS12160 or SE7_RS12165 | -
RNDR1: Ribonucleoside-Diphosphate Reductase (ADP) | ADP + Reduced thioredoxin -> dADP + H2O + Oxidized thioredoxin | cytosol | 1.17.4.1 | SE7_RS15025 and SE7_RS15030 and SE7_RS09385 | -
RNDR2: Ribonucleoside-Diphosphate Reductase (GDP) | GDP + Reduced thioredoxin -> dGDP + H2O + Oxidized thioredoxin | cytosol | 1.17.4.1 | SE7_RS09385 and SE7_RS15030 and SE7_RS15025 | -
ADK9: adenylate kinase (dGTP) | AMP + dGTP <-> ADP + dGDP | cytosol | - | 1157420.3.88_17.peg | -
DGK1: Deoxyguanylate Kinase (dGMP:ATP) | ATP + dGMP <-> ADP + dGDP | cytosol | 2.7.4.12, 2.7.4.13, 2.7.4.8 | SE7_RS04260 or SE7_RS05965 | -
NDPK5: Nucleoside-Diphosphate Kinase (ATP:dGDP) | ATP + dGDP <-> ADP + dGTP | cytosol | 2.7.4.6 | SE7_RS09475 | -
NTPTP1: Nucleoside triphosphate tripolyhydrolase | dGTP + H2O -> Deoxyguanosine + triphosphate(5-) | cytosol | 3.1.5.1 | SE7_RS08900 | -
r0456: ATP:Deoxyguanosine 5-Phosphotransferase | ATP + Deoxyguanosine -> ADP + dGMP + H+ | cytosol | 2.7.1.113 | (SE7_RS09515 or SE7_RS10245 or SE7_RS12935) and (SE7_RS10245 or SE7_RS12935 or SE7_RS09515) | -
ADK2: adenylate kinase (Inorganic triphosphate) | AMP + triphosphate(5-) <-> ADP + Diphosphate | cytosol | 2.7.4.3 | SE7_RS12315 | -
RNDR4: Ribonucleoside-Diphosphate Reductase (UDP) | Reduced thioredoxin + UDP -> dUDP + H2O + Oxidized thioredoxin | cytosol | 1.17.4.1 | SE7_RS15030 and SE7_RS09385 and SE7_RS15025 | -
RNTR1: ribonucleoside-triphosphate reductase (ATP) | ATP + Reduced thioredoxin -> dATP + H2O + Oxidized thioredoxin | cytosol | 1.17.4.2 | SE7_RS13395 | -
RNTR2: ribonucleoside-triphosphate reductase (GTP) | GTP + Reduced thioredoxin -> dGTP + H2O + Oxidized thioredoxin | cytosol | 1.17.4.2 | SE7_RS13395 | -
TMDK1: Thymidine Kinase (ATP:Thymidine) | ATP + Thymidine -> ADP + dTMP + H+ | cytosol | 2.7.1.145, 2.7.1.21 | SE7_RS15460 | -
URIDK1: uridylate kinase (UMP) | ATP + UMP -> ADP + UDP | cytosol | 2.7.4.22 | 1157420.3.1152_15.peg | -
ADSS: Adenylosuccinate Synthase | L-aspartate + GTP + IMP -> N6-(1,2-Dicarboxyethyl)-AMP + GDP + 2 H+ + phosphate | cytosol | 6.3.4.4 | 1157420.3.30.peg | -
CYTDK3: ITPcytidine 5-phosphotransferase | Cytidine + ITP(3-) -> CMP + H+ + IDP(3-) | cytosol | 2.7.4.14 | SE7_RS07460 | -
NDPK9: Nucleoside-Diphosphate Kinase (ATP:IDP) | ATP + IDP(3-) <-> ADP + ITP(3-) | cytosol | 2.7.4.6 | SE7_RS09475 | -
GK1: Guanylate Kinase (GMP:ATP) | ATP + GMP <-> ADP + GDP | cytosol | 2.7.4.8 | SE7_RS04260 or SE7_RS05965 | -
GMPR: GMP Reductase | GMP + 2 H+ + NADPH -> IMP + NADP+ + Ammonium | cytosol | 1.7.1.7 | 1157420.3.1630.peg | -
IMPD: IMP Dehydrogenase | H2O + IMP + NAD+ -> H+ + NADH + Xanthosine 5-phosphate | cytosol | 1.1.1.205 | 1157420.3.44_19.peg | -
GMPS2: GMP Synthase | ATP + L-glutamine + H2O + Xanthosine 5-phosphate -> AMP + L-glutamate + GMP + 2 H+ + Diphosphate | cytosol | 6.3.5.2 | 1157420.3.4_17.peg | -

Genes: SE7_RS14640, 1157420.3.88_17.peg, SE7_RS12315, SE7_RS14830, SE7_RS09900, 1157420.3.30.peg, SE7_RS13230, SE7_RS12740, SE7_RS07460, SE7_RS12935, SE7_RS10245, SE7_RS09515, SE7_RS04260, SE7_RS05965, SE7_RS13355, SE7_RS15460, SE7_RS12165, SE7_RS12160, SE7_RS12120, 1157420.3.1630.peg, 1157420.3.4_17.peg, 1157420.3.44_19.peg, SE7_RS09475, 1157420.3.2149_16.peg, SE7_RS08900, SE7_RS15025, SE7_RS15030, SE7_RS09385, SE7_RS13395, 1157420.3.1729_20.peg, 1157420.3.1152_15.peg